Fatty acid biosynthesis - Pseudomonas putida DLL-E4
KEGG pathway ppud00061
Organism: Pseudomonas putida DLL-E4 (Prokaryotes > Bacteria > other Gammaproteobacteria > Pseudomonas)
The steps and any description are KEGG's general ones. This genome's genes are matched to them by orthology.
Class: Metabolism > Lipid metabolism

Fatty acid biosynthesis, elongation (module M00083, complete in this genome):
1. Acetyl-[acyl-carrier protein] + Malonyl-[acyl-carrier protein] => Acetoacetyl-[acp]. Acetyl-[acyl-carrier protein] + Malonyl-[acyl-carrier protein] <=> Acetoacetyl-[acp] + CO2 + Acyl-carrier protein (R04355, EC 2.3.1.179, 2.3.1.41). Catalysed by 3-oxoacyl-[acyl-carrier-protein] synthase I: DW66_4019; 3-oxoacyl-[acyl-carrier-protein] synthase II: DW66_1836.
2. Acetoacetyl-[acp] <=> (3R)-3-Hydroxybutanoyl-[acyl-carrier protein]. (3R)-3-Hydroxybutanoyl-[acyl-carrier protein] + NADP+ <=> Acetoacetyl-[acp] + NADPH + H+ (R04533, EC 1.1.1.100). Catalysed by 3-oxoacyl-[acyl-carrier protein] reductase: DW66_0598, DW66_1777, DW66_1834, DW66_2332.
3. (3R)-3-Hydroxybutanoyl-[acyl-carrier protein] <=> But-2-enoyl-[acyl-carrier protein]. (3R)-3-Hydroxybutanoyl-[acyl-carrier protein] <=> But-2-enoyl-[acyl-carrier protein] + H2O (R04428, EC 4.2.1.59). Catalysed by 3-hydroxyacyl-[acyl-carrier protein] dehydratase / trans-2-decenoyl-[acyl-carrier protein] isomerase: DW66_4018; 3-hydroxyacyl-[acyl-carrier-protein] dehydratase: DW66_1147, DW66_1481.
4. But-2-enoyl-[acyl-carrier protein] <=> Butyryl-[acp]. Butyryl-[acp] + NAD+ <=> But-2-enoyl-[acyl-carrier protein] + NADH + H+ (R04429, EC 1.3.1.9). Catalysed by enoyl-[acyl-carrier protein] reductase / trans-2-enoyl-CoA reductase (NAD+): DW66_4854.
5. Butyryl-[acp] + Malonyl-[acyl-carrier protein] => 3-Oxohexanoyl-[acp]. Butyryl-[acp] + Malonyl-[acyl-carrier protein] <=> 3-Oxohexanoyl-[acp] + CO2 + Acyl-carrier protein (R04952, EC 2.3.1.179, 2.3.1.41). Catalysed by 3-oxoacyl-[acyl-carrier-protein] synthase I: DW66_4019; 3-oxoacyl-[acyl-carrier-protein] synthase II: DW66_1836.
6. 3-Oxohexanoyl-[acp] <=> (3R)-3-Hydroxyhexanoyl-[acyl-carrier protein]. (3R)-3-Hydroxyhexanoyl-[acyl-carrier protein] + NADP+ <=> 3-Oxohexanoyl-[acp] + NADPH + H+ (R04953, EC 1.1.1.100). Catalysed by 3-oxoacyl-[acyl-carrier protein] reductase: DW66_0598, DW66_1777, DW66_1834, DW66_2332.
7. (3R)-3-Hydroxyhexanoyl-[acyl-carrier protein] <=> trans-Hex-2-enoyl-[acp]. (3R)-3-Hydroxyhexanoyl-[acyl-carrier protein] <=> trans-Hex-2-enoyl-[acp] + H2O (R04954, EC 4.2.1.59). Catalysed by 3-hydroxyacyl-[acyl-carrier protein] dehydratase / trans-2-decenoyl-[acyl-carrier protein] isomerase: DW66_4018; 3-hydroxyacyl-[acyl-carrier-protein] dehydratase: DW66_1147, DW66_1481.
8. trans-Hex-2-enoyl-[acp] <=> Hexanoyl-[acp]. Hexanoyl-[acp] + NAD+ <=> trans-Hex-2-enoyl-[acp] + NADH + H+ (R04955, EC 1.3.1.9). Catalysed by enoyl-[acyl-carrier protein] reductase / trans-2-enoyl-CoA reductase (NAD+): DW66_4854.
9. Hexanoyl-[acp] + Malonyl-[acyl-carrier protein] => 3-Oxooctanoyl-[acp]. Hexanoyl-[acp] + Malonyl-[acyl-carrier protein] <=> 3-Oxooctanoyl-[acp] + CO2 + Acyl-carrier protein (R04957, EC 2.3.1.179, 2.3.1.41). Catalysed by 3-oxoacyl-[acyl-carrier-protein] synthase I: DW66_4019; 3-oxoacyl-[acyl-carrier-protein] synthase II: DW66_1836.
10. 3-Oxooctanoyl-[acp] <=> (3R)-3-Hydroxyoctanoyl-[acyl-carrier protein]. (3R)-3-Hydroxyoctanoyl-[acyl-carrier protein] + NADP+ <=> 3-Oxooctanoyl-[acp] + NADPH + H+ (R04536, EC 1.1.1.100). Catalysed by 3-oxoacyl-[acyl-carrier protein] reductase: DW66_0598, DW66_1777, DW66_1834, DW66_2332.
11. (3R)-3-Hydroxyoctanoyl-[acyl-carrier protein] <=> trans-Oct-2-enoyl-[acp]. (3R)-3-Hydroxyoctanoyl-[acyl-carrier protein] <=> trans-Oct-2-enoyl-[acp] + H2O (R04537, EC 4.2.1.59). Catalysed by 3-hydroxyacyl-[acyl-carrier protein] dehydratase / trans-2-decenoyl-[acyl-carrier protein] isomerase: DW66_4018; 3-hydroxyacyl-[acyl-carrier-protein] dehydratase: DW66_1147, DW66_1481.
12. trans-Oct-2-enoyl-[acp] <=> Octanoyl-[acp]. Octanoyl-[acp] + NAD+ <=> trans-Oct-2-enoyl-[acp] + NADH + H+ (R04958, EC 1.3.1.9). Catalysed by enoyl-[acyl-carrier protein] reductase / trans-2-enoyl-CoA reductase (NAD+): DW66_4854.
13. Octanoyl-[acp] + Malonyl-[acyl-carrier protein] => 3-Oxodecanoyl-[acp]. Octanoyl-[acp] + Malonyl-[acyl-carrier protein] <=> 3-Oxodecanoyl-[acp] + CO2 + Acyl-carrier protein (R04960, EC 2.3.1.179, 2.3.1.41). Catalysed by 3-oxoacyl-[acyl-carrier-protein] synthase I: DW66_4019; 3-oxoacyl-[acyl-carrier-protein] synthase II: DW66_1836.
14. 3-Oxodecanoyl-[acp] <=> (3R)-3-Hydroxydecanoyl-[acyl-carrier protein]. (3R)-3-Hydroxydecanoyl-[acyl-carrier protein] + NADP+ <=> 3-Oxodecanoyl-[acp] + NADPH (R04534, EC 1.1.1.100). Catalysed by 3-oxoacyl-[acyl-carrier protein] reductase: DW66_0598, DW66_1777, DW66_1834, DW66_2332.
15. (3R)-3-Hydroxydecanoyl-[acyl-carrier protein] <=> trans-Dec-2-enoyl-[acp]. (3R)-3-Hydroxydecanoyl-[acyl-carrier protein] <=> trans-Dec-2-enoyl-[acp] + H2O (R04535, EC 4.2.1.59). Catalysed by 3-hydroxyacyl-[acyl-carrier protein] dehydratase / trans-2-decenoyl-[acyl-carrier protein] isomerase: DW66_4018; 3-hydroxyacyl-[acyl-carrier-protein] dehydratase: DW66_1147, DW66_1481.
16. trans-Dec-2-enoyl-[acp] <=> Decanoyl-[acp]. Decanoyl-[acp] + NAD+ <=> trans-Dec-2-enoyl-[acp] + NADH + H+ (R04961, EC 1.3.1.9). Catalysed by enoyl-[acyl-carrier protein] reductase / trans-2-enoyl-CoA reductase (NAD+): DW66_4854.
17. Decanoyl-[acp] + Malonyl-[acyl-carrier protein] => 3-Oxododecanoyl-[acp]. Decanoyl-[acp] + Malonyl-[acyl-carrier protein] <=> 3-Oxododecanoyl-[acp] + CO2 + Acyl-carrier protein (R04963, EC 2.3.1.179, 2.3.1.41). Catalysed by 3-oxoacyl-[acyl-carrier-protein] synthase I: DW66_4019; 3-oxoacyl-[acyl-carrier-protein] synthase II: DW66_1836.
18. 3-Oxododecanoyl-[acp] <=> (3R)-3-Hydroxydodecanoyl-[acyl-carrier protein]. (3R)-3-Hydroxydodecanoyl-[acyl-carrier protein] + NADP+ <=> 3-Oxododecanoyl-[acp] + NADPH + H+ (R04964, EC 1.1.1.100). Catalysed by 3-oxoacyl-[acyl-carrier protein] reductase: DW66_0598, DW66_1777, DW66_1834, DW66_2332.
19. (3R)-3-Hydroxydodecanoyl-[acyl-carrier protein] <=> trans-Dodec-2-enoyl-[acp]. (3R)-3-Hydroxydodecanoyl-[acyl-carrier protein] <=> trans-Dodec-2-enoyl-[acp] + H2O (R04965, EC 4.2.1.59). Catalysed by 3-hydroxyacyl-[acyl-carrier protein] dehydratase / trans-2-decenoyl-[acyl-carrier protein] isomerase: DW66_4018; 3-hydroxyacyl-[acyl-carrier-protein] dehydratase: DW66_1147, DW66_1481.
20. trans-Dodec-2-enoyl-[acp] <=> Dodecanoyl-[acyl-carrier protein]. Dodecanoyl-[acyl-carrier protein] + NAD+ <=> trans-Dodec-2-enoyl-[acp] + NADH + H+ (R04724, EC 1.3.1.9). Catalysed by enoyl-[acyl-carrier protein] reductase / trans-2-enoyl-CoA reductase (NAD+): DW66_4854.
21. Dodecanoyl-[acyl-carrier protein] + Malonyl-[acyl-carrier protein] => 3-Oxotetradecanoyl-[acp]. Dodecanoyl-[acyl-carrier protein] + Malonyl-[acyl-carrier protein] <=> 3-Oxotetradecanoyl-[acp] + CO2 + Acyl-carrier protein (R04726, EC 2.3.1.179, 2.3.1.41). Catalysed by 3-oxoacyl-[acyl-carrier-protein] synthase I: DW66_4019; 3-oxoacyl-[acyl-carrier-protein] synthase II: DW66_1836.
22. 3-Oxotetradecanoyl-[acp] <=> (3R)-3-Hydroxytetradecanoyl-[acyl-carrier protein]. (3R)-3-Hydroxytetradecanoyl-[acyl-carrier protein] + NADP+ <=> 3-Oxotetradecanoyl-[acp] + NADPH + H+ (R04566, EC 1.1.1.100). Catalysed by 3-oxoacyl-[acyl-carrier protein] reductase: DW66_0598, DW66_1777, DW66_1834, DW66_2332.
23. (3R)-3-Hydroxytetradecanoyl-[acyl-carrier protein] <=> trans-Tetradec-2-enoyl-[acp]. (3R)-3-Hydroxytetradecanoyl-[acyl-carrier protein] <=> trans-Tetradec-2-enoyl-[acp] + H2O (R04568, EC 4.2.1.59). Catalysed by 3-hydroxyacyl-[acyl-carrier protein] dehydratase / trans-2-decenoyl-[acyl-carrier protein] isomerase: DW66_4018; 3-hydroxyacyl-[acyl-carrier-protein] dehydratase: DW66_1147, DW66_1481.
24. trans-Tetradec-2-enoyl-[acp] <=> Tetradecanoyl-[acp]. Tetradecanoyl-[acp] + NAD+ <=> trans-Tetradec-2-enoyl-[acp] + NADH + H+ (R04966, EC 1.3.1.9). Catalysed by enoyl-[acyl-carrier protein] reductase / trans-2-enoyl-CoA reductase (NAD+): DW66_4854.
25. Tetradecanoyl-[acp] + Malonyl-[acyl-carrier protein] => 3-Oxohexadecanoyl-[acp]. Tetradecanoyl-[acp] + Malonyl-[acyl-carrier protein] <=> 3-Oxohexadecanoyl-[acp] + CO2 + Acyl-carrier protein (R04968, EC 2.3.1.179, 2.3.1.41). Catalysed by 3-oxoacyl-[acyl-carrier-protein] synthase I: DW66_4019; 3-oxoacyl-[acyl-carrier-protein] synthase II: DW66_1836.
26. 3-Oxohexadecanoyl-[acp] <=> (3R)-3-Hydroxypalmitoyl-[acyl-carrier protein]. (3R)-3-Hydroxypalmitoyl-[acyl-carrier protein] + NADP+ <=> 3-Oxohexadecanoyl-[acp] + NADPH + H+ (R04543, EC 1.1.1.100). Catalysed by 3-oxoacyl-[acyl-carrier protein] reductase: DW66_0598, DW66_1777, DW66_1834, DW66_2332.
27. (3R)-3-Hydroxypalmitoyl-[acyl-carrier protein] <=> trans-Hexadec-2-enoyl-[acp]. (3R)-3-Hydroxypalmitoyl-[acyl-carrier protein] <=> trans-Hexadec-2-enoyl-[acp] + H2O (R04544, EC 4.2.1.59). Catalysed by 3-hydroxyacyl-[acyl-carrier protein] dehydratase / trans-2-decenoyl-[acyl-carrier protein] isomerase: DW66_4018; 3-hydroxyacyl-[acyl-carrier-protein] dehydratase: DW66_1147, DW66_1481.
28. trans-Hexadec-2-enoyl-[acp] <=> Hexadecanoyl-[acp]. Hexadecanoyl-[acp] + NAD+ <=> trans-Hexadec-2-enoyl-[acp] + NADH + H+ (R04969, EC 1.3.1.9). Catalysed by enoyl-[acyl-carrier protein] reductase / trans-2-enoyl-CoA reductase (NAD+): DW66_4854.

Fatty acid biosynthesis, initiation (module M00082, complete in this genome):
1. Acetyl-CoA <=> Malonyl-CoA. ATP + Acetyl-CoA + HCO3- <=> ADP + Orthophosphate + Malonyl-CoA (R00742, EC 6.4.1.2). Catalysed by acetyl-CoA carboxylase, biotin carboxylase subunit: DW66_0573; acetyl-CoA carboxylase carboxyl transferase subunit alpha: DW66_1153, DW66_1487; acetyl-CoA carboxylase carboxyl transferase subunit beta: DW66_1872; acetyl-CoA carboxylase biotin carboxyl carrier protein: DW66_0574.
2. Malonyl-CoA => Malonyl-[acyl-carrier protein]. Malonyl-CoA + Acyl-carrier protein <=> CoA + Malonyl-[acyl-carrier protein] (R01626, EC 2.3.1.39). Catalysed by [acyl-carrier-protein] S-malonyltransferase: DW66_1833.
3. From the substrate of step 1: Acetyl-CoA => Acetyl-[acyl-carrier protein]. Reaction R01624. No gene is listed for this step.
4. Acetyl-[acyl-carrier protein] + Malonyl-[acyl-carrier protein] => Acetoacetyl-[acp]. Reaction R04355 (DW66_4019, DW66_1836), as in step 1 of module M00083.
- Alternative to steps 3-4: Acetyl-CoA + Malonyl-[acyl-carrier protein] => Acetoacetyl-[acp]. Acetyl-CoA + Malonyl-[acyl-carrier protein] <=> Acetoacetyl-[acp] + CoA + CO2 (R10707, EC 2.3.1.180). Catalysed by 3-oxoacyl-[acyl-carrier-protein] synthase III: DW66_4217.

Further reactions:
- Hexadecanoic acid => Palmitoyl-CoA. ATP + Hexadecanoic acid + CoA <=> AMP + Palmitoyl-CoA + Diphosphate (R01280, EC 6.2.1.3). Catalysed by long-chain-fatty-acid---CoA ligase: DW66_4333, DW66_4334.
- Acyl-[acyl-carrier protein] + Malonyl-[acyl-carrier protein] => 3-Oxoacyl-[acyl-carrier protein]. Acyl-[acyl-carrier protein] + Malonyl-[acyl-carrier protein] <=> 3-Oxoacyl-[acyl-carrier protein] + CO2 + Acyl-carrier protein (R02768, EC 2.3.1.179, 2.3.1.41). Catalysed by 3-oxoacyl-[acyl-carrier-protein] synthase I: DW66_4019; 3-oxoacyl-[acyl-carrier-protein] synthase II: DW66_1836.
- 3-Oxoacyl-[acyl-carrier protein] <=> (3R)-3-Hydroxyacyl-[acyl-carrier protein]. (3R)-3-Hydroxyacyl-[acyl-carrier protein] + NADP+ <=> 3-Oxoacyl-[acyl-carrier protein] + NADPH + H+ (R02767, EC 1.1.1.100). Catalysed by 3-oxoacyl-[acyl-carrier protein] reductase: DW66_0598, DW66_1777, DW66_1834, DW66_2332.
- (3R)-3-Hydroxyacyl-[acyl-carrier protein] <=> trans-2,3-Dehydroacyl-[acyl-carrier protein]. (3R)-3-Hydroxyacyl-[acyl-carrier protein] <=> trans-2,3-Dehydroacyl-[acyl-carrier protein] + H2O (R10208, EC 4.2.1.59). Catalysed by 3-hydroxyacyl-[acyl-carrier protein] dehydratase / trans-2-decenoyl-[acyl-carrier protein] isomerase: DW66_4018; 3-hydroxyacyl-[acyl-carrier-protein] dehydratase: DW66_1147, DW66_1481.
- trans-2,3-Dehydroacyl-[acyl-carrier protein] <=> Acyl-[acyl-carrier protein]. Acyl-[acyl-carrier protein] + NAD+ <=> trans-2,3-Dehydroacyl-[acyl-carrier protein] + NADH + H+ (R01403, EC 1.3.1.9). Catalysed by enoyl-[acyl-carrier protein] reductase / trans-2-enoyl-CoA reductase (NAD+): DW66_4854.
- Hexadecanoyl-[acp] + Malonyl-[acyl-carrier protein] => 3-Oxostearoyl-[acp]. Hexadecanoyl-[acp] + Malonyl-[acyl-carrier protein] <=> 3-Oxostearoyl-[acp] + Acyl-carrier protein + CO2 (R07762, EC 2.3.1.179, 2.3.1.41). Catalysed by 3-oxoacyl-[acyl-carrier-protein] synthase I: DW66_4019; 3-oxoacyl-[acyl-carrier-protein] synthase II: DW66_1836.
- 3-Oxostearoyl-[acp] <=> (3R)-3-Hydroxyoctadecanoyl-[acyl-carrier protein]. 3-Oxostearoyl-[acp] + NADPH + H+ <=> (3R)-3-Hydroxyoctadecanoyl-[acyl-carrier protein] + NADP+ (R07763, EC 1.1.1.100). Catalysed by 3-oxoacyl-[acyl-carrier protein] reductase: DW66_0598, DW66_1777, DW66_1834, DW66_2332.
- (3R)-3-Hydroxyoctadecanoyl-[acyl-carrier protein] <=> (2E)-Octadecenoyl-[acp]. (3R)-3-Hydroxyoctadecanoyl-[acyl-carrier protein] <=> (2E)-Octadecenoyl-[acp] + H2O (R07764, EC 2.3.1.-, 4.2.1.-). Catalysed by 3-hydroxyacyl-[acyl-carrier-protein] dehydratase: DW66_1147, DW66_1481.
- trans-Dec-2-enoyl-[acp] <=> cis-Dec-3-enoyl-[acp] (R07639, EC 5.3.3.14). Catalysed by 3-hydroxyacyl-[acyl-carrier protein] dehydratase / trans-2-decenoyl-[acyl-carrier protein] isomerase: DW66_4018.
- Long-chain fatty acid => Long-chain acyl-CoA. ATP + Long-chain fatty acid + CoA <=> AMP + Diphosphate + Long-chain acyl-CoA (R00390, EC 6.2.1.3). Catalysed by long-chain-fatty-acid---CoA ligase: DW66_4333, DW66_4334.

Other genes on the map:
- DW66_1835: acyl carrier protein [K02078]

Modules complete in this genome:
- beta-Oxidation, acyl-CoA synthesis (M00086)
- Fatty acid biosynthesis, initiation (M00082)
- Fatty acid biosynthesis, elongation (M00083)
